Model Exported from COBRA Toolbox (emilpaulitz/PCM): MetaCyc:1,4-dihydroxy-2-naphthoate biosynthesis II (plants)
Organism: Arabidopsis thaliana
6 reactions and 5 genes.

- 2-Succinylbenzoyl-CoA → H2O, water + 1,4-Dihydroxy-2-naphthoyl-CoA in the chloroplast. 4-(2-carboxyphenyl)-4-oxobutanoyl-CoA dehydratase (cyclizing) (EC 4.1.3.36), encoded by GRMZM2G060156_T01.CDS or GRMZM2G060156_T02.CDS. Evidence and GPR from Uniprot or BRENDA
- H2O, water + 1,4-Dihydroxy-2-naphthoyl-CoA ⇌ CoA + 4 H+, proton + 1,4-Dihydroxy-2-naphthoate in the chloroplast. 1,4-dihydroxy-2-naphthoyl-CoA hydrolase (EC 3.1.2.28), encoded by unknown gene.
- 2 H+, proton + Chorismate ⇌ Isochorismate in the chloroplast. chorismate hydroxymutase (EC 5.4.4.2), encoded by ICS2 or EDS16.
- alpha-Ketoglutarate, 2-Oxoglutarate + 2 H+, proton + Isochorismate → CO2, carbon dioxide + 2-Succinyl-5-enolpyruvyl-6-hydroxy-3-cyclohexene-1-carboxylate in the chloroplast. 2-succinyl-5-enolpyruvyl-6-hydroxy-3-cyclohexene-1-carboxylate synthase (EC 2.2.1.9), encoded by At1g68890/At1g68900. Imported from aragem model, gpr from Uniprot
- 2-Succinyl-5-enolpyruvyl-6-hydroxy-3-cyclohexene-1-carboxylate → Pyruvate + H+, proton + (1R,6R)-6-Hydroxy-2-succinylcyclohexa-2,4-diene-1-carboxylate in the chloroplast. 2-succinyl-6-hydroxy-2,4-cyclohexadiene-1-carboxylate synthase (EC 4.2.99.20), encoded by At1g68890/At1g68900. Imported from aragem model, gpr from Uniprot
- (1R,6R)-6-Hydroxy-2-succinylcyclohexa-2,4-diene-1-carboxylate → H2O, water + 2-Succinylbenzoate in the chloroplast. (1R,6R)-6-hydroxy-2-succinylcyclohexa-2,4-diene-1-carboxylate hydrolyase (2-succinylbenzoate-forming) (EC 4.2.1.113), encoded by At1g68890/At1g68900. Imported from aragem model, gpr from Uniprot